bin26_SPAdes_re-assembly_contigs.fa_assembly.RAST.mdl (vicru93/Community-scale-metabolic-modelling-in-AD): Vitamin B6 metabolism
Organism: an organism or community that the file does not name
3 reactions and 4 genes.
The model file names no subsystems; reactions are grouped by the subsystem or pathway that their identifiers have in BiGG, VMH, KEGG or MetaCyc, so a group may be only a fragment of its pathway.

reaction | equation | compartment | EC | gene rule | PMID
O-Phospho-4-hydroxy-L-threonine phospho-lyase (adding water) | H2O + 4-(Phosphonooxy)-threonine → Phosphate + 4-Hydroxy-L-threonine | cytosol | 4.2.3.1 | bin26_SPAdes_re-assembly_contigs.fa_assembly.RAST.CDS.615_mRNA and bin26_SPAdes_re-assembly_contigs.fa_assembly.RAST.CDS.615 | -
O-Phospho-4-hydroxy-L-threonine:2-oxoglutarate aminotransferase | 2-Oxoglutarate + 4-(Phosphonooxy)-threonine ⇌ L-Glutamate + 2-Oxo-3-hydroxy-4-phosphobutanoate | cytosol | 2.6.1.52 | bin26_SPAdes_re-assembly_contigs.fa_assembly.RAST.CDS.3126 and bin26_SPAdes_re-assembly_contigs.fa_assembly.RAST.CDS.3126_mRNA | -
Pyridoxal 5-phosphate synthase | L-Glutamine + Glyceraldehyde3-phosphate + D-Ribulose5-phosphate → 3 H2O + Phosphate + Pyridoxal phosphate + L-Glutamate + H+ | cytosol | - | - | -